filtered-Reactions.tbl (DriesClose/Validation-PaRMMoSaHN): salinosporamide A biosynthesis
Organism: an organism or community that the file does not name
12 reactions and 4 genes.

- Phosphate + Adenosine ⇌ Adenine + Ribose 1-phosphate in the cytosol. Adenosine:phosphate alpha-D-ribosyltransferase (EC 2.4.2.1), encoded by EGBHEG_10585 or EGBHEG_10700 or EGBHEG_16100. KEGG R01561; MetaNetX MNXR103343.
- Phosphate + Deoxyadenosine ⇌ Adenine + deoxyribose-1-phosphate in the cytosol. Deoxyadenosine:orthophosphate ribosyltransferase (EC 2.4.2.1), encoded by EGBHEG_10585 or EGBHEG_10700 or EGBHEG_16100. KEGG R02557; MetaNetX MNXR103344.
- Phosphate + Deoxyguanosine ⇌ Guanine + deoxyribose-1-phosphate in the cytosol. Deoxyguanosine:orthophosphate ribosyltransferase (EC 2.4.2.1), encoded by EGBHEG_10585 or EGBHEG_10700 or EGBHEG_16100. KEGG R01969; MetaNetX MNXR103346.
- Phosphate + Guanosine ⇌ Ribose 1-phosphate + Guanine in the cytosol. guanosine:phosphate alpha-D-ribosyltransferase (EC 2.4.2.1), encoded by EGBHEG_10585 or EGBHEG_10700 or EGBHEG_16100. KEGG R02147; MetaNetX MNXR103345.
- Phosphate + Inosine ⇌ Ribose 1-phosphate + HYXN in the cytosol. inosine:phosphate alpha-D-ribosyltransferase (EC 2.4.2.1), encoded by EGBHEG_10585 or EGBHEG_10700 or EGBHEG_16100. KEGG R01863; MetaNetX MNXR103347.
- Phosphate + Deoxyinosine ⇌ HYXN + deoxyribose-1-phosphate in the cytosol. Deoxyinosine:orthophosphate ribosyltransferase (EC 2.4.2.1), encoded by EGBHEG_10585 or EGBHEG_10700 or EGBHEG_16100. KEGG R02748; MetaNetX MNXR103348.
- Phosphate + Deoxyuridine ⇌ Uracil + deoxyribose-1-phosphate in the cytosol. deoxyuridine:orthophosphate 2-deoxy-D-ribosyltransferase (EC 2.4.2.1), encoded by EGBHEG_10585 or EGBHEG_10700 or EGBHEG_16100. KEGG R02484; MetaNetX MNXR97818.
- Phosphate + Nebularine ⇌ Ribose 1-phosphate + Purine in the cytosol. purine-nucleoside:phosphate ribosyltransferase (EC 2.4.2.1), encoded by EGBHEG_10585 or EGBHEG_10700 or EGBHEG_16100. KEGG R08368; MetaNetX MNXR103350.
- Chorismate → Prephenate in the cytosol. Chorismate pyruvatemutase (EC 5.4.99.5), encoded by EGBHEG_08280. KEGG R01715; MetaNetX MNXR96708.
- Phosphate + N-Ribosylnicotinamide → H+ + Ribose 1-phosphate + Nicotinamide in the cytosol. N-Ribosylnicotinamide:orthophosphate ribosyltransferase (EC 2.4.2.1), encoded by EGBHEG_10585 or EGBHEG_10700 or EGBHEG_16100. KEGG R02294; MetaNetX MNXR103048.
- Phosphate + Nicotinate D-ribonucleoside → H+ + Ribose 1-phosphate + Niacin in the cytosol. Nicotinate D-ribonucleoside:orthophosphate ribosyltransferase (EC 2.4.2.1), encoded by EGBHEG_10585 or EGBHEG_10700 or EGBHEG_16100. KEGG R02295; MetaNetX MNXR102011.
- Phosphate + Xanthosine → Ribose 1-phosphate + XAN in the cytosol. Xanthosine:orthophosphate ribosyltransferase (EC 2.4.2.1), encoded by EGBHEG_10585 or EGBHEG_10700 or EGBHEG_16100. KEGG R02297; MetaNetX MNXR103349.

Genes: EGBHEG_10585, EGBHEG_10700, EGBHEG_16100, EGBHEG_08280